# Oxidative phosphorylation - Bacillus mycoides ATCC 6462
KEGG pathway bmyo00190
Organism: Bacillus mycoides ATCC 6462 (Prokaryotes > Bacteria > Bacilli > Bacillus)
The steps and any description are KEGG's general ones. This genome's genes are matched to them by orthology.
Class: Metabolism > Energy metabolism

Reactions
  Succinate + Quinone => Fumarate + Hydroquinone. Quinone + Succinate <=> Hydroquinone + Fumarate (R02164, EC 1.3.5.1). Catalysed by succinate dehydrogenase flavoprotein subunit: sdhA (BG05_1527); succinate dehydrogenase iron-sulfur subunit: BG05_1528; succinate dehydrogenase cytochrome b subunit: sdhC (BG05_1526).
  Ubiquinone + NADH + H+ => Ubiquinol + NAD+. Ubiquinone + NADH + H+ + 4 H+ <=> Ubiquinol + NAD+ + 4 H+ (R11945, EC 7.1.1.2). Catalysed by NADH-quinone oxidoreductase subunit A: BG05_703; NADH-quinone oxidoreductase subunit B: BG05_704; NADH-quinone oxidoreductase subunit C: nuoC (BG05_705); NADH-quinone oxidoreductase subunit D: nuoD (BG05_706); NADH-quinone oxidoreductase subunit H: BG05_707; NADH-quinone oxidoreductase subunit I: BG05_708; NADH-quinone oxidoreductase subunit J: BG05_709; NADH-quinone oxidoreductase subunit K: BG05_710; NADH-quinone oxidoreductase subunit L: BG05_711; NADH-quinone oxidoreductase subunit M: BG05_712; NADH-quinone oxidoreductase subunit N: BG05_713.

Other genes on the map
  BG05_1235: bacterial Cytochrome Ubiquinol Oxidase family protein [K00425; EC 7.1.1.7]
  BG05_4040: bacterial Cytochrome Ubiquinol Oxidase family protein [K00425; EC 7.1.1.7]
  BG05_825: bacterial Cytochrome Ubiquinol Oxidase family protein [K00425; EC 7.1.1.7]
  cydB (BG05_1234): cytochrome d ubiquinol oxidase, subunit II [K00426; EC 7.1.1.7]
  BG05_2045: putative membrane protein [K00426; EC 7.1.1.7]
  cydB (BG05_4039): cytochrome d ubiquinol oxidase, subunit II [K00426; EC 7.1.1.7]
  BG05_824: cytochrome oxidase subunit II family protein [K00426; EC 7.1.1.7]
  ppk1 (BG05_2030): polyphosphate kinase 1 [K00937; EC 2.7.4.1]
  atpB (BG05_692): F-type H+-transporting ATPase subunit a [K02108]
  atpF (BG05_694): F-type H+-transporting ATPase subunit b [K02109]
  atpE (BG05_693): F-type H+-transporting ATPase subunit c [K02110]
  atpA (BG05_696): ATP synthase F1, alpha subunit [K02111; EC 7.1.2.2, 7.2.2.1]
  atpD (BG05_698): ATP synthase F1, beta subunit [K02112; EC 7.1.2.2, 7.2.2.1]
  atpH (BG05_695): F-type H+-transporting ATPase subunit delta [K02113]
  atpC (BG05_699): F-type H+-transporting ATPase subunit epsilon [K02114]
  atpG (BG05_697): F-type H+-transporting ATPase subunit gamma [K02115]
  cyoE (BG05_2080): protoheme IX farnesyltransferase [K02257; EC 2.5.1.141]
  ctaA (BG05_2079): heme A synthase [K02259; EC 1.17.99.9]
  ctaD (BG05_2082): cytochrome c oxidase, subunit I [K02274; EC 7.1.1.9]
  coxB (BG05_2081): cytochrome c oxidase, subunit II [K02275; EC 7.1.1.9]
  ctaE (BG05_2083): cytochrome c oxidase subunit 3 [K02276; EC 7.1.1.9]
  ctaF (BG05_2084): cytochrome c oxidase, subunit IVB [K02277; EC 7.1.1.9]
  qoxA (BG05_5221): cytochrome aa3 quinol oxidase, subunit II [K02826; EC 7.1.1.5]
  qoxB (BG05_5222): cytochrome aa3 quinol oxidase, subunit I [K02827; EC 7.1.1.5]
  qoxC (BG05_5223): cytochrome aa3 quinol oxidase, subunit III [K02828; EC 7.1.1.5]
  qoxD (BG05_5224): cytochrome aa3 quinol oxidase, subunit IV [K02829; EC 7.1.1.5]
  BG05_1081: pyridine nucleotide-disulfide oxidoreductase family protein [K03885; EC 1.6.5.9]
  BG05_1093: FAD dependent oxidoreductase family protein [K03885; EC 1.6.5.9]
  yjlD (BG05_957): NADH dehydrogenase-like protein yjlD [K03885; EC 1.6.5.9]
  BG05_4368: rieske [2Fe-2S] domain protein [K03886; EC 7.1.1.8]
  qcrB (BG05_4367): menaquinol-cytochrome c reductase cytochrome b subunit [K03887; EC 7.1.1.8]
  BG05_4366: cytochrome c family protein [K03888; EC 7.1.1.8]
  ppaX (BG05_895): pyrophosphatase ppaX [K06019; EC 3.6.1.1]
  ppaC (BG05_3200): manganese-dependent inorganic pyrophosphatase [K15986; EC 3.6.1.1]

Modules complete in this genome
  Cytochrome bc1 complex respiratory unit (M00151)
  Cytochrome c oxidase, prokaryotes (M00155)
  Cytochrome aa3-600 menaquinol oxidase (M00416)
  F-type ATPase, prokaryotes and chloroplasts (M00157)
